One subsystem of SRR9222331.asm1 (Gibbons-Lab/2021_microbiome_course_data), a genome-scale metabolic model of an organism or community that the file does not name: 4 reactions and 6 genes.
The model file names no subsystems; reactions are grouped by the subsystem or pathway that their identifiers have in BiGG, VMH, KEGG or MetaCyc, so a group may be only a fragment of its pathway.

- Dodecanoyl-ACP (n-C12:0ACP) + 2 H+ + Malonyl-[acyl-carrier protein] + NADPH -> Acyl carrier protein + CO2 + H2O + NADP+ + Cis-tetradec-7-enoyl-[acyl-carrier protein] (n-C14:1) in the cytosol. Fatty acid biosynthesis (n-C14:1), encoded by (k79_27_80 and k79_27_81 and k79_27_83 and k79_27_84) or (k79_27_80 and k79_27_81 and k79_27_82 and k79_27_83 and k79_27_84).
- Acetyl-CoA + 23 H+ + 8 Malonyl CoA + 16 NADPH -> 8 CO2 + 9 CoA + 7 H2O + 16 NADP+ + Octadecanoate (n-C18:0) in the cytosol. B-ketoacyl synthetase (octadecanoate) (EC 2.3.1.41), encoded by (k79_27_79 and k79_27_81 and k79_27_82 and k79_27_83) or (k79_27_79 and k79_27_81 and k79_27_82 and k79_27_83 and k79_27_84).
- Acetyl-CoA + 22 H+ + 8 Malonyl CoA + 15 NADPH -> 8 CO2 + 9 CoA + 7 H2O + 15 NADP+ + Octadecenoate (n-C18:1) in the cytosol. B-ketoacyl synthetase (n-C18:1), encoded by (k79_27_79 and k79_27_81 and k79_27_82 and k79_27_83) or (k79_27_79 and k79_27_81 and k79_27_82 and k79_27_83 and k79_27_84).
- Acetyl-CoA + 19 H+ + 7 Malonyl CoA + 13 NADPH -> 7 CO2 + 8 CoA + 6 H2O + Hexadecenoate (n-C16:1) + 13 NADP+ in the cytosol. B-ketoacyl synthetase (n-C16:1), encoded by (k79_27_79 and k79_27_81 and k79_27_82 and k79_27_83) or (k79_27_79 and k79_27_81 and k79_27_82 and k79_27_83 and k79_27_84).

Genes: k79_27_80, k79_27_81, k79_27_83, k79_27_84, k79_27_82, k79_27_79

Subsystem: Fatty acid synthesis